Cofactor and Prosthetic Group Biosynthesis in Limosilactobacillus reuteri
Subsystem of Lreu_LR18 (Lactobacillus_reuteri_MM41A_GEM), a genome-scale metabolic model of Limosilactobacillus reuteri. It holds 101 reactions and 108 genes.
The model file names no subsystems; reactions are grouped by the subsystem or pathway that their identifiers have in BiGG, VMH, KEGG or MetaCyc, so a group may be only a fragment of its pathway.

reaction | equation | compartment | EC | gene rule | PMID
5DOAN: 5'-deoxyadenosine nuclosidase | 5'-Deoxyadenosine + H2O → 5'-deoxyribose + Adenine | cytosol | - | DKZ26_01855 | -
AMMQLT8: S-adenosylmethione:2-demthylmenaquinole methyltransferase (menaquinone 8) | 2-Demethylmenaquinol 8 + S-Adenosyl-L-methionine → S-Adenosyl-L-homocysteine + H+ + Menaquinol 8 | cytosol | 2.1.1.163 | DKZ26_11125 | -
AMMQT8_2: S-adenosylmethione:2-demethylmenaquinone methyltransferase | 2-Demethylmenaquinone 8 + S-Adenosyl-L-methionine → S-Adenosyl-L-homocysteine + H+ + Menaquinone 8 | cytosol | - | DKZ26_11125 | -
CBIAT: Cobinamide adenyltransferase | ATP + Cobinamide + H2O ⇌ Adenosyl cobinamide + Phosphate + Diphosphate | cytosol | 2.5.1.17 | DKZ26_02625 or DKZ26_02685 | -
ADOCBIK: Adenosyl cobinamide kinase | Adenosyl cobinamide + ATP → Adenosyl cobinamide phosphate + ADP + H+ | cytosol | 2.7.1.156 | DKZ26_02810 | -
ACBIPGT: Adenosyl cobinamide phosphate guanyltransferase | Adenosyl cobinamide phosphate + GTP + H+ → Adenosine-GDP-cobinamide + Diphosphate | cytosol | 2.7.7.62 | DKZ26_02810 | -
CBLAT: cob(I)alamin adenosyltransferase | ATP + Cob(I)alamin + H+ ⇌ Cobamide coenzyme + Inorganic triphosphate | cytosol | 2.5.1.17 | DKZ26_02625 or DKZ26_02685 | -
CDPMEK: 4-(cytidine 5'-diphospho)-2-C-methyl-D-erythritol kinase | 4-(cytidine 5'-diphospho)-2-C-methyl-D-erythritol + ATP → 2-phospho-4-(cytidine 5'-diphospho)-2-C-methyl-D-erythritol + ADP + H+ | cytosol | 2.7.1.148 | DKZ26_04550 | -
DPR: 2-dehydropantoate 2-reductase | 2-Dehydropantoate + H+ + NADPH ⇌ NADP+ + (R)-Pantoate | cytosol | 1.1.1.169 | ((DKZ26_06115 or (LLMG_RS06475_missing or DKZ26_06115)) or (lp_2532_missing or DKZ26_06115)) or (DKZ26_06115 or DKZ26_03515) | -
DXYLK: 1-Deoxy-D-xylulose kinase | ATP + 1-deoxy-D-xylulose → ADP + 1-deoxy-D-xylulose 5-phosphate + H+ | cytosol | 2.7.1.- | DKZ26_02225 | -
THZPSN: thiazole phosphate synthesis | ATP + L-Cysteine + 1-deoxy-D-xylulose 5-phosphate + L-Tyrosine → 4-Hydroxy-benzyl alcohol + 4-Methyl-5-(2-phosphoethyl)-thiazole + L-Alanine + AMP + CO2 + H2O + H+ + Diphosphate | cytosol | - | DKZ26_06505 | -
TMPPP: Thiamine-phosphate diphosphorylase | 2-Methyl-4-amino-5-hydroxymethylpyrimidine diphosphate + 4-Methyl-5-(2-phosphoethyl)-thiazole + H+ → Diphosphate + Thiamin monophosphate | cytosol | 2.5.1.3 | DKZ26_09825 | -
ALATA_L2: Alanine transaminase | L-Alanine + Pyridoxal 5'-phosphate → Pyridoxamine 5'-phosphate + Pyruvate | cytosol | - | b0870_missing or DKZ26_06030 | -
DXPS: 1-deoxy-D-xylulose 5-phosphate synthase | Glyceraldehyde 3-phosphate + H+ + Pyruvate → CO2 + 1-deoxy-D-xylulose 5-phosphate | cytosol | 2.2.1.7 | LAR_RS05685_missing or DKZ26_07040 | -
THZPSN3: Thiazole phosphate synthesis | ATP + Dehydroglycine + 1-deoxy-D-xylulose 5-phosphate + H+ + IscS with bound sulfur + NADPH → 4-Methyl-5-(2-phosphoethyl)-thiazole + AMP + CO2 + 2 H2O + IscS sulfur acceptor protein + NADP+ + Diphosphate | cytosol | - | DKZ26_07375 and b3990_missing and DKZ26_10110 and DKZ26_01860 and b4407_missing | -
ICYSDS: ISC Cysteine desulfuration | L-Cysteine + IscS sulfur acceptor protein → L-Alanine + IscS with bound sulfur | cytosol | - | DKZ26_01860 | -
I2FE2SR: ISC [2Fe-2S] regeneration | [2Fe-1S] desulfurated iron-sulfur cluster + IscS with bound sulfur + IscU scaffold protein → 4 H+ + IscS sulfur acceptor protein + IscU with bound [2Fe-2S] cluster | cytosol | - | b2529_missing and DKZ26_01860 | -
I2FE2SS2: ISC [2Fe-2S] Synthesis II | FADH2 + 2 Fe2+ + 2 IscS with bound sulfur + IscU with bound [2Fe-2S] cluster → FAD + 6 H+ + 2 IscS sulfur acceptor protein + IscU with two bound [2Fe-2S] clusters | cytosol | - | DKZ26_01860 and b2529_missing | -
I2FE2SS: ISC [2Fe-2S] Synthesis | FADH2 + 2 Fe2+ + 2 IscS with bound sulfur + IscU scaffold protein → FAD + 6 H+ + 2 IscS sulfur acceptor protein + IscU with bound [2Fe-2S] cluster | cytosol | - | DKZ26_01860 and b2529_missing | -
MOADSUx: MoaD sulfuration (nadh, assumed) | IscS with bound sulfur + MoaD Protein with bound AMP + NADH → AMP + IscS sulfur acceptor protein + MoaD Protein with thiocarboxylate + NAD+ | cytosol | - | b0784_missing and DKZ26_01860 | -
E4PD: Erythrose 4-phosphate dehydrogenase | D-Erythrose 4-phosphate + H2O + NAD+ ⇌ 4-Phospho-D-erythronate + 2 H+ + NADH | cytosol | 1.2.1.72 | b2927_missing or DKZ26_03290 | -
FALDH2: Formaldehyde dehydrogenase | Hydroxymethylglutathione + NAD+ ⇌ S-Formylglutathione + H+ + NADH | cytosol | 1.1.1.-, 1.1.1.284 | DKZ26_08455 | -
FCLT: Ferrochelatase | Fe2+ + Protoporphyrin → 2 H+ + Protoheme | cytosol | 4.99.1.1 | b2431_missing or DKZ26_04735 or b1019_missing | -
FLVR: flavin reductase | H+ + NADPH + Riboflavin → NADP+ + Reduced riboflavin | cytosol | 1.5.1.30, 1.5.1.41 | DKZ26_04705 | -
GDPDPK: GDP diphosphokinase | ATP + GDP → AMP + H+ + Guanosine 3',5'-bis(diphosphate) | cytosol | 2.7.6.5 | b2784_missing or DKZ26_05470 | -
PPGPPDP: Guanosine-3',5'-bis(diphosphate) 3'-diphosphatase | H2O + Guanosine 3',5'-bis(diphosphate) → GDP + Diphosphate | cytosol | 3.1.7.2 | DKZ26_05470 | -
GLUCYS: gamma-glutamylcysteine synthetase | ATP [cytosol] + L-Cysteine [cytosol] + L-Glutamate [cytosol] → ADP [cytosol] + gamma-L-Glutamyl-L-cysteine [default] + H+ [cytosol] + Phosphate [cytosol] | several | 6.3.2.2 | DKZ26_05300 or lp_2324_missing | -
GTHS: glutathione synthase | ATP [cytosol] + gamma-L-Glutamyl-L-cysteine [default] + Glycine [cytosol] → ADP [cytosol] + Reduced glutathione [cytosol] + H+ [cytosol] + Phosphate [cytosol] | several | 6.3.2.3 | DKZ26_05300 | -
GTHOr: Glutathione oxidoreductase | Oxidized glutathione + H+ + NADPH → 2 Reduced glutathione + NADP+ | cytosol | 1.8.1.7 | lp_0369_missing or DKZ26_00400 or lp_1253_missing or lp_1822_missing | - Closed in the default model.
GTPCI: GTP cyclohydrolase I | GTP + H2O → 2-Amino-4-hydroxy-6-(erythro-1,2,3-trihydroxypropyl)dihydropteridine triphosphate + Formate + H+ | cytosol | 3.5.4.16 | DKZ26_06735 | -
DNTPPA: Dihydroneopterin triphosphate pyrophosphatase | 2-Amino-4-hydroxy-6-(erythro-1,2,3-trihydroxypropyl)dihydropteridine triphosphate [cytosol] + H2O [cytosol] → Dihydroneopterin monophosphate [default] + Diphosphate [cytosol] | several | 3.6.1.67 | DKZ26_06725 | -
GTPDPK: GTP diphosphokinase | ATP + GTP → AMP + Guanosine 3'-diphosphate 5'-triphosphate + H+ | cytosol | 2.7.6.5 | (lp_0293_missing or DKZ26_09670 or DKZ26_05470) or (LAR_RS00295_missing or DKZ26_09670 or DKZ26_05470) | -
GDPTPDP: Guanosine 3'-diphosphate 5'-triphosphate 3'-diphosphatase | Guanosine 3'-diphosphate 5'-triphosphate + H2O → GTP + Diphosphate | cytosol | 3.1.7.2 | DKZ26_05470 | -
HETZK: Hydroxyethylthiazole kinase | 4-Methyl-5-(2-hydroxyethyl)-thiazole + ATP → 4-Methyl-5-(2-phosphoethyl)-thiazole + ADP + H+ | cytosol | 2.7.1.50 | DKZ26_09815 | -
HMPK1: Hydroxymethylpyrimidine kinase (ATP) | 4-Amino-5-hydroxymethyl-2-methylpyrimidine + ATP → 4-Amino-2-methyl-5-phosphomethylpyrimidine + ADP + H+ | cytosol | 2.7.1.49 | (LLMG_RS02355_missing or DKZ26_09820) or (DKZ26_09820 or b2418_missing) | -
PMPK: Phosphomethylpyrimidine kinase | 4-Amino-2-methyl-5-phosphomethylpyrimidine + ATP → 2-Methyl-4-amino-5-hydroxymethylpyrimidine diphosphate + ADP | cytosol | 2.7.4.7 | LLMG_RS02355_missing or DKZ26_09820 | -
HPPK2: 6-hydroxymethyl-dihydropterin pyrophosphokinase | 6-hydroxymethyl dihydropterin + ATP → 6-hydroxymethyl-dihydropterin pyrophosphate + AMP + H+ | cytosol | 2.7.6.3 | DKZ26_06740 | -
DHPS2: Dihydropteroate synthase | 4-Aminobenzoate + 6-hydroxymethyl-dihydropterin pyrophosphate → Dihydropteroate + Diphosphate | cytosol | 2.5.1.15 | DKZ26_06720 | -
DHFS: Dihydrofolate synthase | ATP + Dihydropteroate + L-Glutamate → ADP + 7,8-Dihydrofolate + H+ + Phosphate | cytosol | 6.3.2.12, 6.3.2.17 | DKZ26_04120 or DKZ26_06730 | -
DHFR: dihydrofolate reductase | 7,8-Dihydrofolate + H+ + NADPH ⇌ NADP+ + 5,6,7,8-Tetrahydrofolate | cytosol | 1.5.1.3 | DKZ26_01670 | -
IPDDI: Isopentenyl-diphosphate D-isomerase | Isopentenyl diphosphate ⇌ Dimethylallyl diphosphate | cytosol | 5.3.3.2 | DKZ26_02490 | -
DMATT: Dimethylallyltranstransferase | Dimethylallyl diphosphate + Isopentenyl diphosphate → Geranyl diphosphate + Diphosphate | cytosol | 2.5.1.1 | DKZ26_05685 or DKZ26_10715 | -
GRTT: Geranyltranstransferase | Geranyl diphosphate + Isopentenyl diphosphate → Farnesyl diphosphate + Diphosphate | cytosol | 2.5.1.10 | DKZ26_05685 or DKZ26_10715 | -
OCTDPS: Octaprenyl pyrophosphate synthase | Farnesyl diphosphate + 5 Isopentenyl diphosphate → All-trans-Octaprenyl diphosphate + 5 Diphosphate | cytosol | 2.5.1.90 | DKZ26_10715 | -
UDCPDPS: Undecaprenyl diphosphate synthase | Farnesyl diphosphate + 8 Isopentenyl diphosphate → 8 Diphosphate + Undecaprenyl diphosphate | cytosol | 2.5.1.-, 2.5.1.31 | ((LLMG_RS05635_missing and DKZ26_06930) or (DKZ26_10715 and lp_1134_missing and DKZ26_06930)) or (DKZ26_10715 or DKZ26_06930 or DKZ26_05685) | -
LIPATPT: Lipoate-ATP adenylate transferase | ATP + Lipoate → Lipoyl-AMP + Diphosphate | cytosol | 2.7.7.63, 6.3.1.20 | DKZ26_02915 | -
LIPAMPL: Lipoyl-adenylate protein ligase | Lipoyl-AMP → AMP + Lipoate (protein bound) | cytosol | - | DKZ26_02915 | -
MOCOS: Molybdenum cofactor synthase | 2 H+ + Molybdate + Adenylated molybdopterin → AMP + Copper + H2O + Molybdenum cofactor | cytosol | - | DKZ26_07365 | -
BMOCOS: Bis-molybdenum cofactor synthase | Molybdenum cofactor + Adenylated molybdopterin → AMP + Bis-molybdenum cofactor + Copper | cytosol | - | DKZ26_07365 | -
MPTS: molybdopterin synthase | 2 MPT synthase sulfurylated small subunit MoaD SH [default] + Precursor Z in molybdenum cofactor biosynthesis [default] + H2O [cytosol] → 2 MPT synthase small subunit MoaD [default] + 3 H+ [cytosol] + molybdopterin [default] | several | - | lp_1479_missing and DKZ26_07310 | -
NADDP: NAD diphosphatase | H2O + NAD+ → AMP + 2 H+ + NMN | cytosol | 3.6.1.22, 3.6.1.9 | b3996_missing or DKZ26_00250 | -
NMNAT: Nicotinamide-nucleotide adenylyltransferase | ATP + H+ + NMN → NAD+ + Diphosphate | cytosol | 2.7.7.1, 2.7.7.18 | (LLMG_RS01240_missing or DKZ26_03815) or (b4390_missing or DKZ26_03815) | -
NADK: NAD kinase | ATP + NAD+ → ADP + H+ + NADP+ | cytosol | 2.7.1.23 | DKZ26_09665 or DKZ26_12145 | -
NADS1: NAD synthase (nh3) | ATP + Deamino-NAD+ + Ammonium → AMP + H+ + NAD+ + Diphosphate | cytosol | 6.3.1.5, 6.3.5.1 | DKZ26_03210 | -
NNAM: nicotinamidase reversible | H2O [cytosol] + Nicotinamide [default] ⇌ Nicotinate [cytosol] + Ammonium [cytosol] | several | 3.5.1.19 | DKZ26_06250 | -
NNDMBRT: Nicotinate-nucleotide dimethylbenzimidazole phosphoribosyltransferase | 5,6-Dimethylbenzimidazole + Nicotinate D-ribonucleotide → N1-(5-Phospho-alpha-D-ribosyl)-5,6-dimethylbenzimidazole + H+ + Nicotinate | cytosol | 2.4.2.21 | DKZ26_02830 | -
OCTNLL: Octanoate non-lipoylated apo domain ligase | ATP + H+ + Octanoate (n-C8:0) → AMP + Octanoate (protein bound) + Diphosphate | cytosol | - | DKZ26_02915 | -
OGMEACPS: 3-Oxo-glutaryl-[ACP] methyl ester synthase | H+ + Malonyl acyl carrier protein + Malonyl-CoA methyl ester → CO2 + CoA + 3-Oxo-glutaryl-[acyl-carrier protein] methyl ester | cytosol | - | DKZ26_08790 | -
OGMEACPR: 3-Oxo-glutaryl-[ACP] methyl ester reductase | H+ + NADPH + 3-Oxo-glutaryl-[acyl-carrier protein] methyl ester → 3-Hydroxyglutaryl-[acyl-carrier protein] methyl ester + NADP+ | cytosol | - | DKZ26_08775 | -
OGMEACPD: 3-Oxo-glutaryl-[ACP] methyl ester dehydratase | 3-Hydroxyglutaryl-[acyl-carrier protein] methyl ester → Enoylglutaryl-[acyl-carrier protein] methyl ester + H2O | cytosol | 4.2.1.59 | DKZ26_08760 | -
EGMEACPR: Enoylglutaryl-[ACP] methyl ester reductase | Enoylglutaryl-[acyl-carrier protein] methyl ester + H+ + NADPH → Glutaryl-[acyl-carrier protein] methyl ester + NADP+ | cytosol | 1.3.1.10 | DKZ26_08740 | -
OMBZLM: 2-Octaprenyl-6-methoxy-benzoquinol methylase | 2-Octaprenyl-6-methoxy-1,4-benzoquinol + S-Adenosyl-L-methionine → 2-Octaprenyl-3-methyl-6-methoxy- 1,4-benzoquinol + S-Adenosyl-L-homocysteine + H+ | cytosol | 2.1.1.201 | DKZ26_11125 | -
OPMEACPR: 3-Oxo-pimeloyl-[ACP] methyl ester reductase | H+ + NADPH + 3-Oxo-pimeloyl-[acyl-carrier protein] methyl ester → 3-Hydroxypimeloyl-[acyl-carrier protein] methyl ester + NADP+ | cytosol | - | DKZ26_08775 | -
OPMEACPD: 3-Oxo-pimeloyl-[ACP] methyl ester dehydratase | 3-Hydroxypimeloyl-[acyl-carrier protein] methyl ester → Enoylpimeloyl-[acyl-carrier protein] methyl ester + H2O | cytosol | 4.2.1.59 | DKZ26_08760 | -
EPMEACPR: Enoylpimeloyl-[ACP] methyl ester reductase | Enoylpimeloyl-[acyl-carrier protein] methyl ester + H+ + NADPH → NADP+ + Pimeloyl-[acyl-carrier protein] methyl ester | cytosol | 1.3.1.10 | DKZ26_08740 | -
PMDPHT: Pyrimidine phosphatase | 5-Amino-6-(5'-phosphoribitylamino)uracil + H2O → 4-(1-D-Ribitylamino)-5-aminouracil + Phosphate | cytosol | 3.1.3.-, 3.1.3.104 | DKZ26_05040 or b3812_missing | -
PNTK: Pantothenate kinase | ATP + (R)-Pantothenate → D-4'-Phosphopantothenate + ADP + H+ | cytosol | 2.7.1.33 | DKZ26_09315 | -
PPNCL2: Phosphopantothenate-cysteine ligase | D-4'-Phosphopantothenate + CTP + L-Cysteine → N-((R)-4-Phosphopantothenoyl)-L-cysteine + CMP + H+ + Diphosphate | cytosol | 6.3.2.5 | DKZ26_05650 | -
PPCDC: Phosphopantothenoylcysteine decarboxylase | N-((R)-4-Phosphopantothenoyl)-L-cysteine + H+ → CO2 + Pantetheine 4'-phosphate | cytosol | 4.1.1.36 | DKZ26_05650 | -
PTPATi: Pantetheine-phosphate adenylyltransferase | ATP + H+ + Pantetheine 4'-phosphate ⇌ Dephospho-CoA + Diphosphate | cytosol | 2.7.7.3 | DKZ26_02045 | -
DPCOAK: Dephospho-CoA kinase | ATP + Dephospho-CoA → ADP + CoA + H+ | cytosol | 2.7.1.24 | DKZ26_03865 | -
TPRDCOAS: Triphosphoribosyl-dephospho-CoA synthase | ATP + Dephospho-CoA → 2'-(5''-triphosphoribosyl)-3'-dephospho-CoA + Adenine | cytosol | 2.4.2.52 | DKZ26_06470 | -
PYDAMK: pyridoxal kinase (Pyridoxamine) | ATP + Pyridoxamine → ADP + H+ + Pyridoxamine 5'-phosphate | cytosol | 2.7.1.35 | DKZ26_09820 | -
RBFK: Riboflavin kinase | ATP + Riboflavin → ADP + FMN + H+ | cytosol | 2.7.1.26 | lp_0850_missing or DKZ26_06990 | -
FMNAT: FMN adenylyltransferase | ATP + FMN + H+ → FAD + Diphosphate | cytosol | 2.7.7.2 | DKZ26_06990 or lp_0850_missing | -
FMNRx: FMN reductase | FMN + H+ + NADH ⇌ Reduced FMN + NAD+ | cytosol | 1.5.1.-, 1.5.1.36, 1.5.1.39, 1.5.1.41, 1.5.1.42 | DKZ26_02680 | -
SUCBZL: O-succinylbenzoate-CoA ligase | ATP + CoA + O-Succinylbenzoate → AMP + Diphosphate + O-Succinylbenzoyl-CoA | cytosol | 6.2.1.26 | DKZ26_02360 | -
DHNCOAS: 1,4-dihydroxy-2-napthoyl-CoA synthase | H+ + O-Succinylbenzoyl-CoA → 1,4-dihydroxy-2-napthoyl-CoA + H2O | cytosol | - | DKZ26_02355 | -
NPHS: Naphthoate synthase | O-Succinylbenzoyl-CoA → CoA + 1,4-Dihydroxy-2-naphthoate | cytosol | 4.1.3.36 | DKZ26_02355 | -
THRPDC: Threonine-phosphate decarboxylase (EC 4.1.1.81) | H+ + L-Threonine phosphate → D-1-Aminopropan-2-ol O-phosphate + CO2 | cytosol | 4.1.1.81 | DKZ26_02690 | -
WCOS: Tungsten pterin cofactor synthase | 2 H+ + Adenylated molybdopterin + Tungstate → AMP + Copper + H2O + Tungsten binding cofactor | cytosol | - | DKZ26_07365 | -
BWCOS: Tungsten bispterin cofactor synthase | Adenylated molybdopterin + Tungsten binding cofactor → AMP + Tungsten bispterin cofactor + Copper | cytosol | - | DKZ26_07365 | -
ALATA_D2: D-alanine transaminase | D-Alanine + Pyridoxal 5'-phosphate → Pyridoxamine 5'-phosphate + Pyruvate | cytosol | - | DKZ26_06030 or b0870_missing | -
G1SAT: Glutamate-1-semialdehyde aminotransferase | L-Glutamate 1-semialdehyde ⇌ 5-Amino-4-oxopentanoate | cytosol | 5.4.3.8 | DKZ26_02805 | -
PPBNGS: Porphobilinogen synthase | 2 5-Amino-4-oxopentanoate → 2 H2O + H+ + Porphobilinogen | cytosol | 4.2.1.24 | DKZ26_02800 | -
HMBS: Hydroxymethylbilane synthase | H2O + 4 Porphobilinogen → Hydroxymethylbilane + 4 Ammonium | cytosol | 2.5.1.61, 4.3.1.8 | DKZ26_02795 | -
UPP3S: uroporphyrinogen-III synthase | Hydroxymethylbilane → H2O + Uroporphyrinogen III | cytosol | 4.2.1.75 | DKZ26_02825 | -
UPP3MT: Uroporphyrinogen methyltransferase | 2 S-Adenosyl-L-methionine + Uroporphyrinogen III → 2 S-Adenosyl-L-homocysteine + Dihydrosirohydrochlorin + H+ | cytosol | 2.1.1.107 | DKZ26_02745 | -
SHCHD2: Sirohydrochlorin dehydrogenase (NAD) | Dihydrosirohydrochlorin + NAD+ → H+ + NADH + Sirohydrochlorin | cytosol | 1.3.1.76 | DKZ26_02745 or DKZ26_02785 | -
SHCHF: Sirohydrochlorin ferrochelatase | Fe2+ + Sirohydrochlorin → 3 H+ + Siroheme | cytosol | 4.99.1.4 | DKZ26_02745 | -
GLUTRR: Glutamyl-tRNA reductase | L-Glutamyl-tRNA(Glu) + H+ + NADPH → L-Glutamate 1-semialdehyde + NADP+ + TRNA (Glu) | cytosol | 1.2.1.70 | DKZ26_02790 | -
GLUTRS: Glutamyl tRNA synthetase | ATP + L-Glutamate + TRNA (Glu) → AMP + L-Glutamyl-tRNA(Glu) + H+ + Diphosphate | cytosol | 6.1.1, 6.1.1.17, 6.1.1.24 | DKZ26_03645 | -
PYDXK: pyridoxal kinase (Pyridoxal) | ATP + Pyridoxal → ADP + H+ + Pyridoxal 5'-phosphate | cytosol | 2.7.1.35 | DKZ26_09820 | -
PYDXPP: Pyridoxal 5-phosphate phosphatase | H2O + Pyridoxal 5'-phosphate → Phosphate + Pyridoxal | cytosol | 3.1.3.74 | b0766_missing or b0446_missing or b3826_missing or DKZ26_09860 | -
S2FE2SR: SUF [2Fe-2S] regeneration | [2Fe-1S] desulfurated iron-sulfur cluster + ATP + H2O + SufBCD scaffold complex + SufSE with bound sulfur → ADP + 5 H+ + Phosphate + SufBCD with bound [2Fe-2S] cluster + SufSE sulfur acceptor complex | cytosol | - | b1681_missing and b1679_missing and DKZ26_02390 and DKZ26_02380 and DKZ26_02400 | -
S2FE2SS2: SUF [2Fe-2S] Synthesis II | ATP + FADH2 + 2 Fe2+ + H2O + SufBCD with bound [2Fe-2S] cluster + 2 SufSE with bound sulfur → ADP + FAD + 7 H+ + Phosphate + SufBCD with two bound [2Fe-2S] clusters + 2 SufSE sulfur acceptor complex | cytosol | - | DKZ26_02380 and DKZ26_02400 and DKZ26_02390 and b1681_missing and b1679_missing | -
S4FE4SR: SUF [4Fe-4S] Reduction | FADH2 + 2 H+ + SufBCD with two bound [2Fe-2S] clusters → FAD + SufBCD with bound [4Fe-4S] cluster | cytosol | - | b1681_missing and DKZ26_02380 and DKZ26_02400 | -
S4FE4ST: SUF [4Fe-4S] Transfer | 4 H+ + SufBCD with bound [4Fe-4S] cluster → [4Fe-4S] iron-sulfur cluster + SufBCD scaffold complex | cytosol | - | b1684_missing and DKZ26_02380 and b1681_missing and DKZ26_02400 | -
S2FE2SS: SUF [2Fe-2S] Synthesis | ATP + FADH2 + 2 Fe2+ + H2O + SufBCD scaffold complex + 2 SufSE with bound sulfur → ADP + FAD + 7 H+ + Phosphate + SufBCD with bound [2Fe-2S] cluster + 2 SufSE sulfur acceptor complex | cytosol | - | DKZ26_02380 and DKZ26_02400 and DKZ26_02390 and b1681_missing and b1679_missing | -
S2FE2ST: SUF [2Fe-2S] Transfer | 4 H+ + SufBCD with bound [2Fe-2S] cluster → [2Fe-2S] iron-sulfur cluster + SufBCD scaffold complex | cytosol | - | b1684_missing and DKZ26_02380 and b1681_missing and DKZ26_02400 | -
SCYSDS: SUF Cysteine desulfuration | L-Cysteine + SufSE sulfur acceptor complex → L-Alanine + SufSE with bound sulfur | cytosol | - | DKZ26_02390 and b1679_missing | -